Pyruvate metabolism in Flavonifractor sp. 2789STDY5834895 & sp. 2789STDY5834937 /  [Clostridium] sp. 2789STDY5608878 (metagenomic species pangenome msp_0977)
Subsystem of Gut microbiome atlas model msp_0977, a genome-scale metabolic model of Flavonifractor sp. 2789STDY5834895 & sp. 2789STDY5834937 /  [Clostridium] sp. 2789STDY5608878 (metagenomic species pangenome msp_0977). It holds 8 reactions.
The model file names no subsystems; reactions are grouped by the subsystem or pathway that their identifiers have in BiGG, VMH, KEGG or MetaCyc, so a group may be only a fragment of its pathway.

1. (S)-Lactate:ferricytochrome-c 2-oxidoreductase, EC 1.1.2.3
   2 Cytochrome c3+ + L-Lactate => Pyruvate + 2 H+ + 2 Cytochrome c2+  (cytosol)

2. (S)-Malate:NADP+ oxidoreductase(oxaloacetate-decarboxylating), EC 1.1.1.38, 1.1.1.39, 1.1.1.40, 4.1.1.3
   NAD + L-Malate <=> NADH + CO2 + Pyruvate  (cytosol)

3. (S)-Malate:NADP+ oxidoreductase(oxaloacetate-decarboxylating), EC 1.1.1.38, 1.1.1.39, 1.1.1.40, 4.1.1.3
   NADP + L-Malate <=> NADPH + CO2 + Pyruvate  (cytosol)

4. (R)-Lactate:NAD+ oxidoreductase, EC 1.1.1.28
   NADH + Pyruvate + H+ => NAD + D-Lactate  (cytosol)

5. ATP:pyruvate,orthophosphate phosphotransferase, EC 2.7.9.1
   PPi + AMP + Phosphoenolpyruvate => ATP + Phosphate + Pyruvate + H+  (cytosol)

6. Oxaloacetate carboxy-lyase, EC 4.1.1.3
   Oxaloacetate + H+ => CO2 + Pyruvate  (cytosol)

7. NTP:pyruvate O2-phosphotransferase, EC 2.7.1.40
   Phosphoenolpyruvate + NDP => Pyruvate + NTP  (cytosol)

8. (R)-S-Lactoylglutathione methylglyoxal-lyase (isomerizing), EC 4.4.1.5
   (R)-S-Lactoylglutathione => GSH + 2-Oxopropanal  (cytosol)